C_beijerinckii_791 (DriesClose/Validation-PaRMMoSaHN), a genome-scale metabolic model of an organism or community that the file does not name: subsystems with one or two reactions (part 3 of 5)

- H2O + 5-Methylthioadenosine <-> Adenine + 5-Methylthio-D-ribose in the cytosol. Methylthioadenosine methylthioribohydrolase (EC 3.2.2.9, 3.2.2.16), encoded by HFBJIN_25180.
Subsystem: S-methyl-5'-thioadenosine degradation IV

- H2O + 5-Methylthioadenosine <-> Adenine + 5-Methylthio-D-ribose in the cytosol. Methylthioadenosine methylthioribohydrolase (EC 3.2.2.9, 3.2.2.16), encoded by HFBJIN_25180.
Subsystem: S-methyl-5'-thioadenosine degradation I

- Phosphate + 5-Methylthioadenosine <-> Adenine + methylthioribose-1-phosphate in the cytosol. S-methyl-5'-thioadenosine:phosphate S-methyl-5-thio-alpha-D-ribosyl-transferase (EC 2.4.2.28), encoded by HFBJIN_06340.
- Phosphate + 5'-Deoxyadenosine -> Adenine + 5-Deoxyribose-1-phosphate in the cytosol. 5-deoxyadenosine phosphorylase (EC 2.4.2.28), encoded by HFBJIN_06340.
Subsystem: S-methyl-5'-thioadenosine degradation II

- Phosphate + 5-Methylthioadenosine <-> Adenine + methylthioribose-1-phosphate in the cytosol. S-methyl-5'-thioadenosine:phosphate S-methyl-5-thio-alpha-D-ribosyl-transferase (EC 2.4.2.28), encoded by HFBJIN_06340.
- Phosphate + 5'-Deoxyadenosine -> Adenine + 5-Deoxyribose-1-phosphate in the cytosol. 5-deoxyadenosine phosphorylase (EC 2.4.2.28), encoded by HFBJIN_06340.
Subsystem: 5'-deoxyadenosine degradation I

- ATP + CoA + Benzoate -> PPi + H+ + AMP + Benzoyl-CoA in the cytosol. Benzoate:CoA ligase (AMP-forming) (EC 6.2.1.25), encoded by HFBJIN_10905.
Subsystem: benzoate degradation II (aerobic and anaerobic)

- NAD + L-Threonine -> H+ + NADH + L-2-Amino-acetoacetate in the cytosol. L-Threonine:NAD+ oxidoreductase (EC 1.1.1.103), encoded by HFBJIN_02985.
- NAD + 1-Aminopropan-2-ol <-> H+ + NADH + Aminoacetone in the cytosol. (R)-1-Aminopropan-2-ol:NAD+ oxidoreductase (EC 1.1.1.75), encoded by HFBJIN_14230.
Subsystem: aminopropanol phosphate biosynthesis II

- NAD + L-Threonine -> H+ + NADH + L-2-Amino-acetoacetate in the cytosol. L-Threonine:NAD+ oxidoreductase (EC 1.1.1.103), encoded by HFBJIN_02985.
Subsystem: L-threonine degradation II

- UDP-L-arabinose <-> UDP-xylose in the cytosol. UDP-L-arabinose 4-epimerase (EC 5.1.3.5), encoded by HFBJIN_22550.
Subsystem: UDP-beta-L-arabinose biosynthesis I (from UDP-alpha-D-xylose)

- H2O + DPG -> Phosphate + 2 H+ + 3-Phosphoglycerate in the cytosol. 2,3-bisphospho-D-glycerate 2-phosphohydrolase (EC 5.4.2.11, 3.1.3.13), encoded by HFBJIN_09090.
- 2-Phospho-D-glycerate <-> 3-Phosphoglycerate in the cytosol. 2-Phospho-D-glycerate 2,3-phosphomutase (EC 5.4.2.12), encoded by HFBJIN_03265 or HFBJIN_09090.
Subsystem: Rapoport-Luebering glycolytic shunt

- UDP-galactose + Undecaprenylphosphate <-> UMP + alpha-D-Galactosyl-diphosphoundecaprenol in the cytosol. UDP galactose:undecaprenyl-phosphate galactose phosphotransferase (EC 2.7.8.6), encoded by HFBJIN_24240.
Subsystem: succinoglycan biosynthesis

- UDP-galactose + Undecaprenylphosphate <-> UMP + alpha-D-Galactosyl-diphosphoundecaprenol in the cytosol. UDP galactose:undecaprenyl-phosphate galactose phosphotransferase (EC 2.7.8.6), encoded by HFBJIN_24240.
Subsystem: Salmonella enterica serotype O:4 O antigen biosynthesis (group B1)

- UDP-galactose + Undecaprenylphosphate <-> UMP + alpha-D-Galactosyl-diphosphoundecaprenol in the cytosol. UDP galactose:undecaprenyl-phosphate galactose phosphotransferase (EC 2.7.8.6), encoded by HFBJIN_24240.
Subsystem: Salmonella enterica serotype O:8 O antigen biosynthesis

- UDP-galactose + Undecaprenylphosphate <-> UMP + alpha-D-Galactosyl-diphosphoundecaprenol in the cytosol. UDP galactose:undecaprenyl-phosphate galactose phosphotransferase (EC 2.7.8.6), encoded by HFBJIN_24240.
Subsystem: Salmonella enterica serotype O:9 O antigen biosynthesis

- UDP-galactose + Undecaprenylphosphate <-> UMP + alpha-D-Galactosyl-diphosphoundecaprenol in the cytosol. UDP galactose:undecaprenyl-phosphate galactose phosphotransferase (EC 2.7.8.6), encoded by HFBJIN_24240.
Subsystem: Salmonella enterica serotype O:3,10 O antigen biosynthesis

- UDP-galactose + Undecaprenylphosphate <-> UMP + alpha-D-Galactosyl-diphosphoundecaprenol in the cytosol. UDP galactose:undecaprenyl-phosphate galactose phosphotransferase (EC 2.7.8.6), encoded by HFBJIN_24240.
Subsystem: Salmonella enterica serotype O:9,46 O antigen biosynthesis

- UDP-galactose + Undecaprenylphosphate <-> UMP + alpha-D-Galactosyl-diphosphoundecaprenol in the cytosol. UDP galactose:undecaprenyl-phosphate galactose phosphotransferase (EC 2.7.8.6), encoded by HFBJIN_24240.
Subsystem: Salmonella enterica serotype O:2 O antigen biosynthesis

- UDP-galactose + Undecaprenylphosphate <-> UMP + alpha-D-Galactosyl-diphosphoundecaprenol in the cytosol. UDP galactose:undecaprenyl-phosphate galactose phosphotransferase (EC 2.7.8.6), encoded by HFBJIN_24240.
Subsystem: Salmonella enterica serotype O:9,46,27 O antigen biosynthesis

- UDP-galactose + Undecaprenylphosphate <-> UMP + alpha-D-Galactosyl-diphosphoundecaprenol in the cytosol. UDP galactose:undecaprenyl-phosphate galactose phosphotransferase (EC 2.7.8.6), encoded by HFBJIN_24240.
Subsystem: Porphyromonas gingivalis O-LPS antigen biosynthesis

- ATP + 2-keto-3-deoxygluconate -> H+ + ADP + 2-Keto-3-deoxy-6-phosphogluconate in the cytosol. ATP:2-dehydro-3-deoxy-D-gluconate 6-phosphotransferase (EC 2.7.1.178, 2.7.1.45), encoded by HFBJIN_02605 or HFBJIN_09490 or HFBJIN_23595.
- ATP + 2-keto-3-deoxygluconate -> H+ + ADP + 2-Dehydro-3-deoxy-D-galactonate 6-phosphate in the cytosol. ATP:2-dehydro-3-deoxy-D-gluconate 6-phosphotransferase (EC 2.7.1.178, 2.7.1.45), encoded by HFBJIN_02605 or HFBJIN_09490 or HFBJIN_23595.
Subsystem: alginate degradation

- NAD + 2-keto-3-deoxygluconate <-> H+ + NADH + 2,5-Diketo-3-deoxy-D-gluconate in the cytosol. 2-Dehydro-3-deoxy-D-gluconate:NAD+ 5-oxidoreductase (EC 1.1.1.125), encoded by HFBJIN_02600 or HFBJIN_05825 or HFBJIN_12485 or HFBJIN_17465 or HFBJIN_19930.
- NAD + 2-Deoxy-D-gluconate <-> H+ + NADH + 3-Dehydro-2-deoxy-D-gluconate in the cytosol. 2-deoxy-D-gluconate 3-dehydrogenase (EC 1.1.1.125), encoded by HFBJIN_02600 or HFBJIN_05825 or HFBJIN_12485 or HFBJIN_17465 or HFBJIN_19930.
Subsystem: 2-deoxy-D-glucose 6-phosphate degradation

- ATP + L-Glutamate + Methanamine -> Phosphate + H+ + ADP + N5-Methyl-L-glutamine in the cytosol. L-Glutamate:methylamine ligase (ADP-forming) (EC 6.3.4.12), encoded by HFBJIN_21395.
Subsystem: methylamine degradation II

- D-Glucose <-> beta-D-Glucose in the cytosol. D-glucose 1-epimerase (EC 5.1.3.3), encoded by HFBJIN_22755.
- beta D-Galactose <-> Galactose in the cytosol. aldose-1-epimerase (EC 5.1.3.3), encoded by HFBJIN_22755.
Subsystem: trehalose degradation VI (periplasmic)

- ATP + D-Lyxulose -> H+ + ADP + D-Xylulose5-phosphate in the cytosol. ATP:D-xylulose 5-phosphotransferase (EC 2.7.1.17), encoded by HFBJIN_12415.
Subsystem: D-arabitol degradation

- NAD + Xylitol <-> H+ + NADH + D-Lyxulose in the cytosol. Xylitol:NAD+ 2-oxidoreductase (D-xylulose-forming) (EC 1.1.1.9), encoded by HFBJIN_02985 or HFBJIN_07930.
- ATP + D-Lyxulose -> H+ + ADP + D-Xylulose5-phosphate in the cytosol. ATP:D-xylulose 5-phosphotransferase (EC 2.7.1.17), encoded by HFBJIN_12415.
Subsystem: xylitol degradation

- 2 H+ + 5-Formiminotetrahydrofolate -> NH3 + 5-10-Methenyltetrahydrofolate in the cytosol. 5-Formiminotetrahydrofolate ammonia-lyase (cyclizing) (EC 4.3.1.4), encoded by HFBJIN_05390.
- H2O + 5-10-Methenyltetrahydrofolate <-> H+ + 10-Formyltetrahydrofolate in the cytosol. 5,10-Methenyltetrahydrofolate 5-hydrolase(decyclizing) (EC 3.5.4.9), encoded by HFBJIN_08775.
Subsystem: L-histidine degradation III

- H2O + 5-10-Methenyltetrahydrofolate <-> H+ + 10-Formyltetrahydrofolate in the cytosol. 5,10-Methenyltetrahydrofolate 5-hydrolase(decyclizing) (EC 3.5.4.9), encoded by HFBJIN_08775.
- 10-Formyltetrahydrofolate + GAR <-> H+ + Tetrahydrofolate + N-Formyl-GAR in the cytosol. 10-Formyltetrahydrofolate:5'-phosphoribosylglycinamide formyltransferase (EC 2.1.2.2), encoded by HFBJIN_05735.
Subsystem: tetrahydrofolate salvage from 5,10-methenyltetrahydrofolate

- Isopentenyldiphosphate + DMAPP <-> PPi + H+ + Geranyldiphosphate in the cytosol. Dimethylallyl-diphosphate:isopentenyl-diphosphate (EC 2.5.1.1), encoded by HFBJIN_08790.
Subsystem: geranyl diphosphate biosynthesis

- Isopentenyldiphosphate + DMAPP <-> PPi + H+ + Geranyldiphosphate in the cytosol. Dimethylallyl-diphosphate:isopentenyl-diphosphate (EC 2.5.1.1), encoded by HFBJIN_08790.
- Isopentenyldiphosphate + Geranyldiphosphate -> PPi + H+ + Farnesyldiphosphate in the cytosol. Geranyl-diphosphate:isopentenyl-diphosphate geranyltrans-transferase (EC 2.5.1.10), encoded by HFBJIN_08790.
Subsystem: trans, trans-farnesyl diphosphate biosynthesis

- Isopentenyldiphosphate + DMAPP <-> PPi + H+ + Geranyldiphosphate in the cytosol. Dimethylallyl-diphosphate:isopentenyl-diphosphate (EC 2.5.1.1), encoded by HFBJIN_08790.
Subsystem: (3S)-linalool biosynthesis

- Isopentenyldiphosphate + DMAPP <-> PPi + H+ + Geranyldiphosphate in the cytosol. Dimethylallyl-diphosphate:isopentenyl-diphosphate (EC 2.5.1.1), encoded by HFBJIN_08790.
Subsystem: linalool biosynthesis I

- Isopentenyldiphosphate + DMAPP <-> PPi + H+ + Geranyldiphosphate in the cytosol. Dimethylallyl-diphosphate:isopentenyl-diphosphate (EC 2.5.1.1), encoded by HFBJIN_08790.
Subsystem: ipsdienol biosynthesis

- Isopentenyldiphosphate + DMAPP <-> PPi + H+ + Geranyldiphosphate in the cytosol. Dimethylallyl-diphosphate:isopentenyl-diphosphate (EC 2.5.1.1), encoded by HFBJIN_08790.
Subsystem: viridicatumtoxin biosynthesis

- Isopentenyldiphosphate + DMAPP <-> PPi + H+ + Geranyldiphosphate in the cytosol. Dimethylallyl-diphosphate:isopentenyl-diphosphate (EC 2.5.1.1), encoded by HFBJIN_08790.
Subsystem: (3R)-linalool biosynthesis

- H+ + L-Cysteate -> CO2 + Taurine in the cytosol. 3-Sulfo-L-alanine carboxy-lyase (taurine-forming) (EC 4.1.1.29), encoded by HFBJIN_06445.
Subsystem: taurine biosynthesis I

- 2-Oxoglutarate + Taurine -> L-Glutamate + Sulfoacetaldehyde in the cytosol. Taurine:2-oxoglutarate aminotransferase (EC 2.6.1.55), encoded by HFBJIN_10025 or HFBJIN_22345 or HFBJIN_22985.
Subsystem: taurine degradation III

- Pyruvate + PM <-> Pyridoxal + L-Alanine in the cytosol. Pyridoxamine:pyruvate aminotransferase (EC 2.6.1.30), encoded by HFBJIN_04210.
- NAD + Pyridoxal <-> H+ + NADH + 4-Pyridoxolactone in the cytosol. Pyridoxal:NAD+ 4-oxidoreductase (EC 1.1.1.107), encoded by HFBJIN_19930.
Subsystem: vitamin B6 degradation

- Chorismate -> Prephenate in the cytosol. Chorismate pyruvatemutase (EC 5.4.99.5), encoded by HFBJIN_23245.
Subsystem: bacilysin biosynthesis

- L-Glutamine + Chorismate <-> L-Glutamate + ADC in the cytosol. chorismate:L-glutamine aminotransferase (EC 2.6.1.85, 6.3.5.8), encoded by (HFBJIN_09025 or HFBJIN_20945) and (HFBJIN_09030 or HFBJIN_20950).
- ADC -> H+ + Pyruvate + ABEE in the cytosol. 4-amino-4-deoxychorismate pyruvate-lyase (EC 4.1.3.38), encoded by HFBJIN_20940.
Subsystem: 4-aminobenzoate biosynthesis

- L-Glutamine + Chorismate <-> L-Glutamate + ADC in the cytosol. chorismate:L-glutamine aminotransferase (EC 2.6.1.85, 6.3.5.8), encoded by (HFBJIN_09025 or HFBJIN_20945) and (HFBJIN_09030 or HFBJIN_20950).
Subsystem: chloramphenicol biosynthesis

- NAD + Prephenate -> CO2 + NADH + p-hydroxyphenylpyruvate in the cytosol. Prephenate:NAD+ oxidoreductase(decarboxylating) (EC 1.3.1.12), encoded by HFBJIN_23245.
Subsystem: 3-dimethylallyl-4-hydroxybenzoate biosynthesis

- H2O + NAD + D-Lactaldehyde -> 2 H+ + NADH + D-Lactate in the cytosol. (R)-Lactaldehyde:NAD+ 2-oxidoreductase (EC 1.2.1.47), encoded by HFBJIN_04055 or HFBJIN_11770 or HFBJIN_13430 or HFBJIN_25270.
- H2O + NAD + 4-Trimethylammoniobutanal <-> 2 H+ + NADH + gamma-butyrobetaine in the cytosol. 4-Trimethylammoniobutanal:NAD+ 1-oxidoreductase (EC 1.2.1.47), encoded by HFBJIN_04055 or HFBJIN_10130 or HFBJIN_11770 or HFBJIN_13430 or HFBJIN_25270.
Subsystem: L-carnitine biosynthesis

- ATP + GLCN -> H+ + ADP + 6-Phospho-D-gluconate in the cytosol. ATP:D-Gluconate 6-phosphotransferase (EC 2.7.1.12), encoded by HFBJIN_12415.
Subsystem: D-gluconate degradation

- H+ + Benzoylformate -> CO2 + Benzaldehyde in the cytosol. benzoylformate carboxy-lyase (benzaldehyde-forming) (EC 4.1.1.7), encoded by HFBJIN_01280.
- H+ + 4-Hydroxybenzoylformate -> CO2 + p-Hydroxybenzaldehyde in the cytosol. 4-Hydroxybenzoylformate carboxy-lyase (EC 4.1.1.7), encoded by HFBJIN_01280.
Subsystem: indole-3-acetate degradation II

- H2O + NAD + HYXN <-> H+ + NADH + XAN in the cytosol. hypoxanthine:NAD+ oxidoreductase (EC 1.17.1.4), encoded by HFBJIN_10310 or HFBJIN_10320 or HFBJIN_10325.
Subsystem: caffeine degradation III (bacteria, via demethylation)

- H2O + NAD + HYXN <-> H+ + NADH + XAN in the cytosol. hypoxanthine:NAD+ oxidoreductase (EC 1.17.1.4), encoded by HFBJIN_10310 or HFBJIN_10320 or HFBJIN_10325.
Subsystem: theophylline degradation

- H2O + Phosphoenolpyruvate + D-Erythrose4-phosphate -> Phosphate + DAHP in the cytosol. Phosphoenolpyruvate:D-erythrose-4-phosphate C-(1-carboxyvinyl)transferase (phosphate hydrolysing, 2-carboxy-2-oxoethyl-forming) (EC 2.5.1.54, 4.1.2.15), encoded by HFBJIN_12705.
- DAHP -> Phosphate + 5-Dehydroquinate in the cytosol. 2-Dehydro-3-deoxy-D-arabino-heptonate 7-phosphate phosphate-lyase (cyclyzing) (EC 4.2.3.4, 4.6.1.3), encoded by HFBJIN_23260.
Subsystem: 3-dehydroquinate biosynthesis I

- NADP + Testosterone <-> H+ + NADPH + Androstenedione in the cytosol. Testosterone:NADP+ 17-oxidoreductase (EC 1.1.1.64), encoded by HFBJIN_00185.
Subsystem: androgen biosynthesis

- NADP + Testosterone <-> H+ + NADPH + Androstenedione in the cytosol. Testosterone:NADP+ 17-oxidoreductase (EC 1.1.1.64), encoded by HFBJIN_00185.
Subsystem: backdoor pathway of androgen biosynthesis

- NADP + Testosterone <-> H+ + NADPH + Androstenedione in the cytosol. Testosterone:NADP+ 17-oxidoreductase (EC 1.1.1.64), encoded by HFBJIN_00185.
Subsystem: 11-oxyandrogens biosynthesis

- NAD + Ribitol <-> H+ + NADH + D-Ribulose in the cytosol. Ribitol:NAD+ 2-oxidoreductase (EC 1.1.1.56), encoded by HFBJIN_02985.
- NAD + Ribitol <-> H+ + NADH + alpha-D-Ribulose in the cytosol. Ribitol:NAD+ 2-oxidoreductase (EC 1.1.1.56), encoded by HFBJIN_02985.
Subsystem: ribitol degradation

- NADP + Xylitol <-> H+ + NADPH + L-Lyxulose in the cytosol. Xylitol:NADP+ 4-oxidoreductase (L-xylulose-forming) (EC 1.1.1.10), encoded by HFBJIN_02600.
Subsystem: D-glucuronate degradation I

- H+ + Oxalyl-CoA -> CO2 + Formyl-CoA in the cytosol. oxalyl-CoA carboxy-lyase (formyl-CoA-forming) (EC 4.1.1.8), encoded by HFBJIN_01280.
Subsystem: oxalate degradation II

- S-Adenosyl-L-methionine + Caffeoyl-CoA <-> H+ + S-Adenosyl-homocysteine + Feruloyl-CoA in the cytosol. S-Adenosyl-L-methionine:caffeoyl-CoA 3-O-methyltransferase (EC 2.1.1.104), encoded by HFBJIN_06280.
- S-Adenosyl-L-methionine + 5-Hydroxyferuloyl-CoA <-> 2 H+ + S-Adenosyl-homocysteine + Sinapoyl-CoA in the cytosol. S-adenosyl-L-methionine:caffeoyl-CoA 3-O-methyltransferase (EC 2.1.1.104), encoded by HFBJIN_06280.
Subsystem: scopoletin biosynthesis

- S-Adenosyl-L-methionine + Caffeoyl-CoA <-> H+ + S-Adenosyl-homocysteine + Feruloyl-CoA in the cytosol. S-Adenosyl-L-methionine:caffeoyl-CoA 3-O-methyltransferase (EC 2.1.1.104), encoded by HFBJIN_06280.
- S-Adenosyl-L-methionine + 5-Hydroxyferuloyl-CoA <-> 2 H+ + S-Adenosyl-homocysteine + Sinapoyl-CoA in the cytosol. S-adenosyl-L-methionine:caffeoyl-CoA 3-O-methyltransferase (EC 2.1.1.104), encoded by HFBJIN_06280.
Subsystem: phenylpropanoids methylation (ice plant)

- H2O + 4-Guanidinobutanoate -> Urea + GABA in the cytosol. 4-Guanidinobutanoate amidinohydrolase (EC 3.5.3.7), no gene assigned.
Subsystem: L-arginine degradation XI

- H2O + 4-Guanidinobutanoate -> Urea + GABA in the cytosol. 4-Guanidinobutanoate amidinohydrolase (EC 3.5.3.7), no gene assigned.
- H+ + 2-Oxo-5-guanidinopentanoate -> CO2 + 4-Guanidinobutanal in the cytosol. 2-oxo-5-Guanidinopentanoate carboxy-lyase (EC 4.1.1.75), encoded by HFBJIN_01280 or HFBJIN_13655 or HFBJIN_14085 or HFBJIN_14845.
Subsystem: L-arginine degradation XII

- Isopentenyldiphosphate + Geranyldiphosphate -> PPi + H+ + Farnesyldiphosphate in the cytosol. Geranyl-diphosphate:isopentenyl-diphosphate geranyltrans-transferase (EC 2.5.1.10), encoded by HFBJIN_08790.
- Isopentenyldiphosphate + Farnesyldiphosphate -> PPi + H+ + Geranylgeranyl diphosphate in the cytosol. trans,trans-Farnesyl-diphosphate:isopentenyl-diphosphate farnesyltranstransferase (EC 2.5.1.29), encoded by HFBJIN_08790.
Subsystem: methyl phomopsenoate biosynthesis

- Isopentenyldiphosphate + Farnesyldiphosphate -> PPi + H+ + Geranylgeranyl diphosphate in the cytosol. trans,trans-Farnesyl-diphosphate:isopentenyl-diphosphate farnesyltranstransferase (EC 2.5.1.29), encoded by HFBJIN_08790.
Subsystem: geranylgeranyl diphosphate biosynthesis

- Isopentenyldiphosphate + Farnesyldiphosphate -> PPi + H+ + Geranylgeranyl diphosphate in the cytosol. trans,trans-Farnesyl-diphosphate:isopentenyl-diphosphate farnesyltranstransferase (EC 2.5.1.29), encoded by HFBJIN_08790.
Subsystem: fusicoccin A biosynthesis

- Isopentenyldiphosphate + Farnesyldiphosphate -> PPi + H+ + Geranylgeranyl diphosphate in the cytosol. trans,trans-Farnesyl-diphosphate:isopentenyl-diphosphate farnesyltranstransferase (EC 2.5.1.29), encoded by HFBJIN_08790.
Subsystem: plaunotol biosynthesis

- Isopentenyldiphosphate + Farnesyldiphosphate -> PPi + H+ + Geranylgeranyl diphosphate in the cytosol. trans,trans-Farnesyl-diphosphate:isopentenyl-diphosphate farnesyltranstransferase (EC 2.5.1.29), encoded by HFBJIN_08790.
Subsystem: paspaline biosynthesis

- Isopentenyldiphosphate + Farnesyldiphosphate -> PPi + H+ + Geranylgeranyl diphosphate in the cytosol. trans,trans-Farnesyl-diphosphate:isopentenyl-diphosphate farnesyltranstransferase (EC 2.5.1.29), encoded by HFBJIN_08790.
Subsystem: brassicicene C biosynthesis

- Isopentenyldiphosphate + Farnesyldiphosphate -> PPi + H+ + Geranylgeranyl diphosphate in the cytosol. trans,trans-Farnesyl-diphosphate:isopentenyl-diphosphate farnesyltranstransferase (EC 2.5.1.29), encoded by HFBJIN_08790.
Subsystem: ophiobolin F biosynthesis

- ATP + D-fructose-1-phosphate -> H+ + ADP + D-fructose-1,6-bisphosphate in the cytosol. ATP:D-fructose-1-phosphate 6-phosphotransferase (EC 2.7.1.56), encoded by HFBJIN_09520.
- ATP + D-Tagatose 6-phosphate -> H+ + ADP + D-Tagatose 1,6-biphosphate in the cytosol. ATP:D-tagatose-6-phosphate 1-phosphotransferase (EC 2.7.1.11), encoded by HFBJIN_05430 or HFBJIN_09520 or HFBJIN_24675.
Subsystem: fructose degradation

- 2-Oxoglutarate + L-Dopa <-> L-Glutamate + 3-(3,4-Dihydroxyphenyl)pyruvate in the cytosol. 3,4-Dihydroxy-L-phenylalanine:2-oxoglutarate aminotransferase (EC 2.6.1.49), encoded by HFBJIN_04055 or HFBJIN_11770 or HFBJIN_13430 or HFBJIN_25270.
Subsystem: (S)-reticuline biosynthesis II

- HMG-CoA <-> H2O + 3-Methylglutaconyl-CoA in the cytosol. (S)-3-Hydroxy-3-methylglutaryl-CoA hydro-lyase (trans-3-methylglutaconyl-CoA-forming) (EC 4.2.1.18), encoded by HFBJIN_01720 or HFBJIN_10555 or HFBJIN_23100.
Subsystem: ferrichrome A biosynthesis

- UDP-glucose + Sterol <-> UDP + Sterol 3-beta-D-glucoside in the cytosol. UDPglucose:sterol 3-O-beta-D-glucosyltransferase (EC 2.4.1.173), encoded by HFBJIN_16845.
- UDP-glucose + 3beta-Hydroxysterol <-> UDP + Sterol 3-beta-D-glucoside in the cytosol. UDPglucose:sterol 3-O-beta-D-glucosyltransferase (EC 2.4.1.173), encoded by HFBJIN_16845.
Subsystem: solasodine glycosylation

- UDP-glucose + Sterol <-> UDP + Sterol 3-beta-D-glucoside in the cytosol. UDPglucose:sterol 3-O-beta-D-glucosyltransferase (EC 2.4.1.173), encoded by HFBJIN_16845.
- UDP-glucose + 3beta-Hydroxysterol <-> UDP + Sterol 3-beta-D-glucoside in the cytosol. UDPglucose:sterol 3-O-beta-D-glucosyltransferase (EC 2.4.1.173), encoded by HFBJIN_16845.
Subsystem: cardenolide glucosides biosynthesis

- H2O + Thiamin -> H+ + Toxopyrimidine + 4-Methyl-5--2-hydroxyethyl-thiazole in the cytosol. Thiamin hydrolase (EC 3.5.99.2), encoded by HFBJIN_10860.
Subsystem: base-degraded thiamine salvage

- H+ + O2 + Quercetin <-> CO + 2-Protocatechoylphloroglucinolcarboxylate in the cytosol. quercetin:oxygen 2,3-oxidoreductase (decyclizing) (EC 1.13.11.24), encoded by HFBJIN_15875.
Subsystem: rutin degradation

- H2O + O2 + Tryptamine -> H2O2 + NH3 + Indoleacetaldehyde in the cytosol. Tryptamine:oxygen oxidoreductase(deaminating)(flavin-containing) (EC 1.4.3.4, 1.4.3.9), encoded by HFBJIN_13560 or HFBJIN_20860.
Subsystem: N-methyl-Δ1-pyrrolinium cation biosynthesis

- ATP + CoA + Ferulate -> PPi + H+ + AMP + Feruloyl-CoA in the cytosol. Ferulate:CoA ligase (AMP-forming) (EC 6.2.1.34), encoded by HFBJIN_10905.
Subsystem: flavonoid biosynthesis

- ATP + CoA + Ferulate -> PPi + H+ + AMP + Feruloyl-CoA in the cytosol. Ferulate:CoA ligase (AMP-forming) (EC 6.2.1.34), encoded by HFBJIN_10905.
Subsystem: xanthohumol biosynthesis

- ATP + CoA + Ferulate -> PPi + H+ + AMP + Feruloyl-CoA in the cytosol. Ferulate:CoA ligase (AMP-forming) (EC 6.2.1.34), encoded by HFBJIN_10905.
Subsystem: chlorogenic acid biosynthesis II

- ATP + CoA + Ferulate -> PPi + H+ + AMP + Feruloyl-CoA in the cytosol. Ferulate:CoA ligase (AMP-forming) (EC 6.2.1.34), encoded by HFBJIN_10905.
Subsystem: phaselate biosynthesis

- ATP + CoA + Ferulate -> PPi + H+ + AMP + Feruloyl-CoA in the cytosol. Ferulate:CoA ligase (AMP-forming) (EC 6.2.1.34), encoded by HFBJIN_10905.
Subsystem: ferulate degradation

- ATP + CoA + Ferulate -> PPi + H+ + AMP + Feruloyl-CoA in the cytosol. Ferulate:CoA ligase (AMP-forming) (EC 6.2.1.34), encoded by HFBJIN_10905.
Subsystem: caffeoylglucarate biosynthesis

- ATP + CoA + Ferulate -> PPi + H+ + AMP + Feruloyl-CoA in the cytosol. Ferulate:CoA ligase (AMP-forming) (EC 6.2.1.34), encoded by HFBJIN_10905.
Subsystem: umbelliferone biosynthesis

- ATP + CoA + Ferulate -> PPi + H+ + AMP + Feruloyl-CoA in the cytosol. Ferulate:CoA ligase (AMP-forming) (EC 6.2.1.34), encoded by HFBJIN_10905.
Subsystem: naringenin biosynthesis (engineered)

- ATP + CoA + Ferulate -> PPi + H+ + AMP + Feruloyl-CoA in the cytosol. Ferulate:CoA ligase (AMP-forming) (EC 6.2.1.34), encoded by HFBJIN_10905.
Subsystem: hydroxycinnamate sugar acid ester biosynthesis

- ATP + CoA + Ferulate -> PPi + H+ + AMP + Feruloyl-CoA in the cytosol. Ferulate:CoA ligase (AMP-forming) (EC 6.2.1.34), encoded by HFBJIN_10905.
Subsystem: Amaryllidacea alkaloids biosynthesis

- ATP + CoA + Ferulate -> PPi + H+ + AMP + Feruloyl-CoA in the cytosol. Ferulate:CoA ligase (AMP-forming) (EC 6.2.1.34), encoded by HFBJIN_10905.
Subsystem: flavonoid di-C-glucosylation

- H+ + NADH + Cyclohexanone <-> NAD + Hexalin in the cytosol. cyclohexanol:NAD+ oxidoreductase (EC 1.1.1.245), encoded by HFBJIN_05825.
- H2O + NADP + 6-Oxohexanoate <-> 2 H+ + NADPH + Adipate in the cytosol. 6-Oxohexanoate:NADP oxidoreductase (EC 1.2.1.4), encoded by HFBJIN_04055 or HFBJIN_11770 or HFBJIN_13430 or HFBJIN_25270.
Subsystem: cyclohexanol degradation

- H+ + NADPH + 2-Oxopropanal -> NADP + L-Lactaldehyde in the cytosol. (S)-Lactaldehyde:NADP+ oxidoreductase (EC 1.1.1.283), encoded by HFBJIN_18060 or HFBJIN_19080.
Subsystem: methylglyoxal degradation II

- ATP + L-Fuculose -> H+ + ADP + L-Fuculose1-phosphate in the cytosol. ATP:L-fuculose 1-phosphotransferase (EC 2.7.1.51), encoded by HFBJIN_22690.
- L-Fuculose1-phosphate <-> Glycerone-phosphate + L-Lactaldehyde in the cytosol. L-Fuculose-1-phosphate lactaldehyde-lyase (EC 4.1.2.17), encoded by HFBJIN_17065.
Subsystem: fucose degradation

- 2-Oxoglutarate + 5-Aminopentanoate <-> L-Glutamate + 5-Oxopentanoate in the cytosol. 5-Aminopentanoate:2-oxoglutarate aminotransferase (EC 2.6.1.48), encoded by HFBJIN_10025 or HFBJIN_22345 or HFBJIN_22985 or HFBJIN_25260.
- H2O + NAD + 5-Oxopentanoate <-> 2 H+ + NADH + Glutarate in the cytosol. glutarate-semialdehyde:NAD+ oxidoreductase (EC 1.2.1.20), encoded by HFBJIN_04055 or HFBJIN_10130 or HFBJIN_11770 or HFBJIN_13430 or HFBJIN_25270.
Subsystem: L-lysine degradation III

- Glucose-1-phosphate + TTP <-> PPi + dTDPglucose in the cytosol. dTTP:alpha-D-glucose-1-phosphate thymidylyltransferase (EC 2.7.7.24), encoded by HFBJIN_13580 or HFBJIN_24235.
- dTDPglucose -> H2O + dTDP-4-oxo-6-deoxy-D-glucose in the cytosol. dTDPglucose 4,6-hydro-lyase (EC 4.2.1.46), encoded by HFBJIN_13460 or HFBJIN_24225.
Subsystem: dTDP-D-forosamine biosynthesis

- Glucose-1-phosphate + TTP <-> PPi + dTDPglucose in the cytosol. dTTP:alpha-D-glucose-1-phosphate thymidylyltransferase (EC 2.7.7.24), encoded by HFBJIN_13580 or HFBJIN_24235.
- dTDPglucose -> H2O + dTDP-4-oxo-6-deoxy-D-glucose in the cytosol. dTDPglucose 4,6-hydro-lyase (EC 4.2.1.46), encoded by HFBJIN_13460 or HFBJIN_24225.
Subsystem: dTDP-3-acetamido-alpha-D-fucose biosynthesis

- Glucose-1-phosphate + TTP <-> PPi + dTDPglucose in the cytosol. dTTP:alpha-D-glucose-1-phosphate thymidylyltransferase (EC 2.7.7.24), encoded by HFBJIN_13580 or HFBJIN_24235.
- dTDPglucose -> H2O + dTDP-4-oxo-6-deoxy-D-glucose in the cytosol. dTDPglucose 4,6-hydro-lyase (EC 4.2.1.46), encoded by HFBJIN_13460 or HFBJIN_24225.
Subsystem: dTDP-D-olivose, dTDP-D-oliose and dTDP-D-mycarose biosynthesis

- Glucose-1-phosphate + TTP <-> PPi + dTDPglucose in the cytosol. dTTP:alpha-D-glucose-1-phosphate thymidylyltransferase (EC 2.7.7.24), encoded by HFBJIN_13580 or HFBJIN_24235.
- dTDPglucose -> H2O + dTDP-4-oxo-6-deoxy-D-glucose in the cytosol. dTDPglucose 4,6-hydro-lyase (EC 4.2.1.46), encoded by HFBJIN_13460 or HFBJIN_24225.
Subsystem: dTDP-L-olivose biosynthesis

- Glucose-1-phosphate + TTP <-> PPi + dTDPglucose in the cytosol. dTTP:alpha-D-glucose-1-phosphate thymidylyltransferase (EC 2.7.7.24), encoded by HFBJIN_13580 or HFBJIN_24235.
- dTDPglucose -> H2O + dTDP-4-oxo-6-deoxy-D-glucose in the cytosol. dTDPglucose 4,6-hydro-lyase (EC 4.2.1.46), encoded by HFBJIN_13460 or HFBJIN_24225.
Subsystem: dTDP-L-mycarose biosynthesis

- Glucose-1-phosphate + TTP <-> PPi + dTDPglucose in the cytosol. dTTP:alpha-D-glucose-1-phosphate thymidylyltransferase (EC 2.7.7.24), encoded by HFBJIN_13580 or HFBJIN_24235.
- dTDPglucose -> H2O + dTDP-4-oxo-6-deoxy-D-glucose in the cytosol. dTDPglucose 4,6-hydro-lyase (EC 4.2.1.46), encoded by HFBJIN_13460 or HFBJIN_24225.
Subsystem: dTDP-L-megosamine biosynthesis

- Glucose-1-phosphate + TTP <-> PPi + dTDPglucose in the cytosol. dTTP:alpha-D-glucose-1-phosphate thymidylyltransferase (EC 2.7.7.24), encoded by HFBJIN_13580 or HFBJIN_24235.
- dTDPglucose -> H2O + dTDP-4-oxo-6-deoxy-D-glucose in the cytosol. dTDPglucose 4,6-hydro-lyase (EC 4.2.1.46), encoded by HFBJIN_13460 or HFBJIN_24225.
Subsystem: dTDP-D-beta-fucofuranose biosynthesis

- Glucose-1-phosphate + TTP <-> PPi + dTDPglucose in the cytosol. dTTP:alpha-D-glucose-1-phosphate thymidylyltransferase (EC 2.7.7.24), encoded by HFBJIN_13580 or HFBJIN_24235.
- dTDPglucose -> H2O + dTDP-4-oxo-6-deoxy-D-glucose in the cytosol. dTDPglucose 4,6-hydro-lyase (EC 4.2.1.46), encoded by HFBJIN_13460 or HFBJIN_24225.
Subsystem: dTDP-6-deoxy-alpha-D-allose biosynthesis

- Glucose-1-phosphate + TTP <-> PPi + dTDPglucose in the cytosol. dTTP:alpha-D-glucose-1-phosphate thymidylyltransferase (EC 2.7.7.24), encoded by HFBJIN_13580 or HFBJIN_24235.
- dTDPglucose -> H2O + dTDP-4-oxo-6-deoxy-D-glucose in the cytosol. dTDPglucose 4,6-hydro-lyase (EC 4.2.1.46), encoded by HFBJIN_13460 or HFBJIN_24225.
Subsystem: dTDP-beta-L-4-epi-vancosamine biosynthesis

- Glucose-1-phosphate + TTP <-> PPi + dTDPglucose in the cytosol. dTTP:alpha-D-glucose-1-phosphate thymidylyltransferase (EC 2.7.7.24), encoded by HFBJIN_13580 or HFBJIN_24235.
- dTDPglucose -> H2O + dTDP-4-oxo-6-deoxy-D-glucose in the cytosol. dTDPglucose 4,6-hydro-lyase (EC 4.2.1.46), encoded by HFBJIN_13460 or HFBJIN_24225.
Subsystem: dTDP-beta-L-digitoxose biosynthesis

- Glucose-1-phosphate + TTP <-> PPi + dTDPglucose in the cytosol. dTTP:alpha-D-glucose-1-phosphate thymidylyltransferase (EC 2.7.7.24), encoded by HFBJIN_13580 or HFBJIN_24235.
- dTDPglucose -> H2O + dTDP-4-oxo-6-deoxy-D-glucose in the cytosol. dTDPglucose 4,6-hydro-lyase (EC 4.2.1.46), encoded by HFBJIN_13460 or HFBJIN_24225.
Subsystem: dTDP-D-ravidosamine and dTDP-4-acetyl-D-ravidosamine biosynthesis

- Indoleglycerol phosphate <-> indol + Glyceraldehyde3-phosphate in the cytosol. (1S,2R)-1-C-(indol-3-yl)glycerol 3-phosphate D-glyceraldehyde-3-phosphate-lyase (EC 4.2.1.20), encoded by HFBJIN_09050 and HFBJIN_09055.
Subsystem: DIBOA-glucoside biosynthesis

- NAD + (S,S)-2,3-Butanediol <-> H+ + NADH + ACTN in the cytosol. (S,S)-Butane-2,3-diol:NAD+ oxidoreductase (EC 1.1.1.76), encoded by HFBJIN_02600.
Subsystem: (S,S)-butanediol degradation

- NAD + (S,S)-2,3-Butanediol <-> H+ + NADH + ACTN in the cytosol. (S,S)-Butane-2,3-diol:NAD+ oxidoreductase (EC 1.1.1.76), encoded by HFBJIN_02600.
Subsystem: (S,S)-butanediol biosynthesis

- H+ + NADH + Propanal <-> NAD + Optal in the cytosol. Propane-1,3-diol:NAD+ 1-oxidoreductase (EC 1.1.1.1), encoded by HFBJIN_01535 or HFBJIN_08115 or HFBJIN_08875 or HFBJIN_10030 or HFBJIN_11365 or HFBJIN_12605 or HFBJIN_22385 or HFBJIN_23140.
- NAD + 1,3-Propanediol <-> H+ + NADH + 3-Hydroxypropanal in the cytosol. propane-1,3-diol:NAD+ 1-oxidoreductase (EC 1.1.1.202), encoded by HFBJIN_01535 or HFBJIN_08875 or HFBJIN_10030 or HFBJIN_11365 or HFBJIN_12605 or HFBJIN_22385 or HFBJIN_23140.
Subsystem: glycerol degradation III

- NAD + Carnitine <-> H+ + NADH + 3-Dehydrocarnitine in the cytosol. Carnitine:NAD+ 3-oxidoreductase (EC 1.1.1.108), encoded by HFBJIN_19555.
Subsystem: D-carnitine degradation II

- NADP + Shikimate <-> H+ + NADPH + 3-Dehydroshikimate in the cytosol. Shikimate:NADP+ 3-oxidoreductase (EC 1.1.1.25), encoded by HFBJIN_23240.
- 5-Dehydroquinate -> H2O + 3-Dehydroshikimate in the cytosol. 3-Dehydroquinate hydro-lyase (EC 4.2.1.10), encoded by HFBJIN_23230.
Subsystem: quinate degradation II

- D-Xylonate -> H2O + 2-Dehydro-3-deoxy-D-xylonate in the cytosol. D-Xylonate hydro-lyase (EC 4.2.1.82), encoded by HFBJIN_08160 or HFBJIN_20810.
Subsystem: D-xylose degradation VI

- L-Arabinonate -> H2O + 2-Dehydro-3-deoxy-L-pentonate in the cytosol. L-Arabinonate hydro-lyase (EC 4.2.1.25), encoded by HFBJIN_08160 or HFBJIN_20810.
Subsystem: L-arabinose degradation V

- H2O + NAD + alpha-Tolualdehyde <-> H+ + NADH + PACT in the cytosol. Phenylacetaldehyde:NAD+ oxidoreductase (EC 1.2.1.5), encoded by HFBJIN_04055 or HFBJIN_11770 or HFBJIN_13430 or HFBJIN_25270.
Subsystem: phenylethylamine degradation II

- H2O + NAD + alpha-Tolualdehyde <-> H+ + NADH + PACT in the cytosol. Phenylacetaldehyde:NAD+ oxidoreductase (EC 1.2.1.5), encoded by HFBJIN_04055 or HFBJIN_11770 or HFBJIN_13430 or HFBJIN_25270.
Subsystem: styrene degradation

- H2O + NAD + alpha-Tolualdehyde <-> H+ + NADH + PACT in the cytosol. Phenylacetaldehyde:NAD+ oxidoreductase (EC 1.2.1.5), encoded by HFBJIN_04055 or HFBJIN_11770 or HFBJIN_13430 or HFBJIN_25270.
Subsystem: phenylethanol degradation

- H2O + NAD + Betaine aldehyde -> 2 H+ + NADH + BET in the cytosol. p-cumic alcohol:NAD+ oxidoreductase (EC 1.2.1.8), encoded by HFBJIN_04055 or HFBJIN_11770 or HFBJIN_13430 or HFBJIN_25270.
- H2O + NADP + Betaine aldehyde <-> 2 H+ + NADPH + BET in the cytosol. p-Cumic alcohol:NADP+ oxidoreductase (EC 1.2.1.8), encoded by HFBJIN_04055 or HFBJIN_11770 or HFBJIN_13430 or HFBJIN_25270.
Subsystem: glycine betaine biosynthesis I (Gram-negative bacteria)

- H2O + NAD + Betaine aldehyde -> 2 H+ + NADH + BET in the cytosol. p-cumic alcohol:NAD+ oxidoreductase (EC 1.2.1.8), encoded by HFBJIN_04055 or HFBJIN_11770 or HFBJIN_13430 or HFBJIN_25270.
- H2O + NADP + Betaine aldehyde <-> 2 H+ + NADPH + BET in the cytosol. p-Cumic alcohol:NADP+ oxidoreductase (EC 1.2.1.8), encoded by HFBJIN_04055 or HFBJIN_11770 or HFBJIN_13430 or HFBJIN_25270.
Subsystem: choline degradation I

- H2O + NAD + Betaine aldehyde -> 2 H+ + NADH + BET in the cytosol. p-cumic alcohol:NAD+ oxidoreductase (EC 1.2.1.8), encoded by HFBJIN_04055 or HFBJIN_11770 or HFBJIN_13430 or HFBJIN_25270.
- H2O + NADP + Betaine aldehyde <-> 2 H+ + NADPH + BET in the cytosol. p-Cumic alcohol:NADP+ oxidoreductase (EC 1.2.1.8), encoded by HFBJIN_04055 or HFBJIN_11770 or HFBJIN_13430 or HFBJIN_25270.
Subsystem: glycine betaine biosynthesis III (plants)

- H2O + NAD + Betaine aldehyde -> 2 H+ + NADH + BET in the cytosol. p-cumic alcohol:NAD+ oxidoreductase (EC 1.2.1.8), encoded by HFBJIN_04055 or HFBJIN_11770 or HFBJIN_13430 or HFBJIN_25270.
- H2O + NADP + Betaine aldehyde <-> 2 H+ + NADPH + BET in the cytosol. p-Cumic alcohol:NADP+ oxidoreductase (EC 1.2.1.8), encoded by HFBJIN_04055 or HFBJIN_11770 or HFBJIN_13430 or HFBJIN_25270.
Subsystem: glycine betaine biosynthesis II (Gram-positive bacteria)

- H2O + NAD + Betaine aldehyde -> 2 H+ + NADH + BET in the cytosol. p-cumic alcohol:NAD+ oxidoreductase (EC 1.2.1.8), encoded by HFBJIN_04055 or HFBJIN_11770 or HFBJIN_13430 or HFBJIN_25270.
- H2O + NADP + Betaine aldehyde <-> 2 H+ + NADPH + BET in the cytosol. p-Cumic alcohol:NADP+ oxidoreductase (EC 1.2.1.8), encoded by HFBJIN_04055 or HFBJIN_11770 or HFBJIN_13430 or HFBJIN_25270.
Subsystem: beta-alanine biosynthesis IV

- NADP + PGF2a <-> H+ + NADPH + Prostaglandin D2 in the cytosol. (5Z,13E)-(15S)-9alpha,11alpha,15-trihydroxyprosta-5,13-dienoate:NADP+ 11-oxidoreductase (EC 1.1.1.188), encoded by HFBJIN_18060 or HFBJIN_19080.
- NADP + 11-epi-PGF2a <-> H+ + NADPH + Prostaglandin D2 in the cytosol. 11-epi-Prostaglandin F2alpha:NADP+ 11-oxidoreductase (EC 1.1.1.188), encoded by HFBJIN_18060 or HFBJIN_19080.
Subsystem: C20 prostanoid biosynthesis

- H2O + NAD + 2-Hydroxymuconic semialdehyde <-> 2 H+ + NADH + 2-Hydroxymuconate in the cytosol. 2-Hydroxymuconate semialdehyde:NAD+ 6-oxidoreductase (EC 1.2.1.85), encoded by HFBJIN_04055 or HFBJIN_11770 or HFBJIN_13430 or HFBJIN_25270.
Subsystem: catechol degradation to 2-hydroxypentadienoate II

- H2O + NAD + 2-Hydroxymuconic semialdehyde <-> 2 H+ + NADH + 2-Hydroxymuconate in the cytosol. 2-Hydroxymuconate semialdehyde:NAD+ 6-oxidoreductase (EC 1.2.1.85), encoded by HFBJIN_04055 or HFBJIN_11770 or HFBJIN_13430 or HFBJIN_25270.
Subsystem: protocatechuate degradation III (para-cleavage pathway)

- H2O + NAD + 2-Hydroxymuconic semialdehyde <-> 2 H+ + NADH + 2-Hydroxymuconate in the cytosol. 2-Hydroxymuconate semialdehyde:NAD+ 6-oxidoreductase (EC 1.2.1.85), encoded by HFBJIN_04055 or HFBJIN_11770 or HFBJIN_13430 or HFBJIN_25270.
Subsystem: 4-amino-3-hydroxybenzoate degradation

- H2O + NAD + 2-Hydroxymuconic semialdehyde <-> 2 H+ + NADH + 2-Hydroxymuconate in the cytosol. 2-Hydroxymuconate semialdehyde:NAD+ 6-oxidoreductase (EC 1.2.1.85), encoded by HFBJIN_04055 or HFBJIN_11770 or HFBJIN_13430 or HFBJIN_25270.
Subsystem: 2,3-dihydroxybenzoate degradation